L_acidophilus_NCFM (cumbof/muODE): even iso-branched-chain fatty acid biosynthesis
Organism: an organism or community that the file does not name
41 reactions and 6 genes.

- 2-Oxoglutarate + L-Leucine <=> L-Glutamate + 4MOP in the cytosol. L-Leucine:2-oxoglutarate aminotransferase (EC 2.6.1.42), encoded by NC_006814_3_1266. KEGG R01090; MetaNetX MNXR96229.
- 2-Oxoglutarate + L-Valine <=> L-Glutamate + 3-Methyl-2-oxobutanoate in the cytosol. L-Valine:2-oxoglutarate aminotransferase (EC 2.6.1.42), encoded by NC_006814_3_1266. KEGG R01214; MetaNetX MNXR96230.
- 2-Oxoglutarate + L-Isoleucine <=> L-Glutamate + 3MOP in the cytosol. L-Isoleucine:2-oxoglutarate aminotransferase (EC 2.6.1.42), encoded by NC_006814_3_1266. KEGG R02199; MetaNetX MNXR96228.
- H+ + NADH + But-2-enoyl-[acyl-carrier protein] => NAD + Butyryl-ACP in the cytosol. Butyryl-[acyl-carrier protein]:malonyl-CoA C-acyltransferase(decarboxylating, oxoacyl- and enoyl-reducing) (EC 2.3.1.85, 2.3.1.86), encoded by NC_006814_3_1827. KEGG R04429; MetaNetX MNXR108883.
- H+ + Butyryl-ACP + Malonyl-acyl-carrierprotein- => CO2 + 3-Oxohexanoyl-[acp] + ACP in the cytosol. butyryl-[acyl-carrier protein]:malonyl-[acyl-carrier-protein] C-acyltransferase (decarboxylating) (EC 2.3.1.85, 2.3.1.86), encoded by NC_006814_3_1827. KEGG R04952; MetaNetX MNXR109245.
- NADP + D-3-Hydroxyhexanoyl-[acp] <=> H+ + NADPH + 3-Oxohexanoyl-[acp] in the cytosol. (3R)-3-Hydroxyhexanoyl-[acyl-carrier-protein]:NADP+ oxidoreductase (EC 2.3.1.85, 2.3.1.86), encoded by NC_006814_3_1827. KEGG R04953; MetaNetX MNXR94952.
- H+ + NADH + (2E)-Dodecenoyl-[acp] => NAD + Dodecanoyl-ACP in the cytosol. Dodecanoyl-[acyl-carrier protein]:malonyl-CoA C-acyltransferase(decarboxylating, oxoacyl- and enoyl-reducing) (EC 2.3.1.85, 2.3.1.86), encoded by NC_006814_3_1827. KEGG R04724; MetaNetX MNXR109080.
- H+ + Dodecanoyl-ACP + Malonyl-acyl-carrierprotein- => CO2 + 3-oxotetradecanoyl-acp + ACP in the cytosol. dodecanoyl-[acyl-carrier-protein]:malonyl-[acyl-carrier-protein] C-acyltransferase (decarboxylating) (EC 2.3.1.85, 2.3.1.86), encoded by NC_006814_3_1827. KEGG R04726; MetaNetX MNXR109082.
- NADP + HMA <=> H+ + NADPH + 3-oxotetradecanoyl-acp in the cytosol. (3R)-3-Hydroxytetradecanoyl-[acyl-carrier-protein]:NADP+ oxidoreductase (EC 2.3.1.85, 2.3.1.86), encoded by NC_006814_3_1827. KEGG R04566; MetaNetX MNXR94944.
- H2O + Dodecanoyl-ACP => H+ + ACP + ddca in the cytosol. Dodecanoyl-[acyl-carrier-protein] hydrolase (EC 3.1.2.21), encoded by NC_006814_3_1832 or NC_006814_3_1867 or NC_006814_3_371 or NC_006814_3_517. KEGG R04014; MetaNetX MNXR108591.
- D-3-Hydroxyhexanoyl-[acp] <=> H2O + (2E)-Hexenoyl-[acp] in the cytosol. (3R)-3-Hydroxybutanoyl-[acyl-carrier-protein] hydro-lyase (EC 2.3.1.85, 2.3.1.86), encoded by NC_006814_3_1827. KEGG R04954; MetaNetX MNXR94887.
- H+ + NADH + (2E)-Hexenoyl-[acp] => NAD + Hexanoyl-ACP in the cytosol. Hexanoyl-[acyl-carrier protein]:malonyl-CoA C-acyltransferase(decarboxylating, oxoacyl- and enoyl-reducing) (EC 2.3.1.85, 2.3.1.86), encoded by NC_006814_3_1827. KEGG R04955; MetaNetX MNXR109246.
- H+ + Hexanoyl-ACP + Malonyl-acyl-carrierprotein- => CO2 + 3-oxooctanoyl-acp + ACP in the cytosol. hexanoyl-[acyl-carrier protein]:malonyl-[acyl-carrier-protein] C-acyltransferase (decarboxylating) (EC 2.3.1.85, 2.3.1.86), encoded by NC_006814_3_1827. KEGG R04957; MetaNetX MNXR109248.
- NADP + (R)-3-Hydroxyoctanoyl-[acyl-carrier protein] <=> H+ + NADPH + 3-oxooctanoyl-acp in the cytosol. (3R)-3-Hydroxyoctanoyl-[acyl-carrier-protein]:NADP+ oxidoreductase (EC 2.3.1.85, 2.3.1.86), encoded by NC_006814_3_1827. KEGG R04536; MetaNetX MNXR94953.
- H+ + NADPH + (2E)-Hexenoyl-[acp] => NADP + Hexanoyl-ACP in the cytosol. Hexanoyl-[acyl-carrier protein]:oxoacyl- and enoyl-reducing and thioester-hydrolysing) (EC 2.3.1.85, 2.3.1.86), encoded by NC_006814_3_1827. KEGG R04956; MetaNetX MNXR109247.
- R-3-hydroxypalmitoyl-acyl-carrierprotein- <=> H2O + (2E)-Hexadecenoyl-[acp] in the cytosol. (3R)-3-Hydroxypalmitoyl-[acyl-carrier-protein] hydro-lyase (EC 2.3.1.85, 2.3.1.86), encoded by NC_006814_3_1827. KEGG R04544; MetaNetX MNXR94881.
- H+ + NADH + (2E)-Hexadecenoyl-[acp] => NAD + hexadecanoyl-acp in the cytosol. Hexadecanoyl-[acyl-carrier protein]:malonyl-CoA C-acyltransferase(decarboxylating, oxoacyl- and enoyl-reducing) (EC 2.3.1.85, 2.3.1.86), encoded by NC_006814_3_1827. KEGG R04969; MetaNetX MNXR109258.
- H+ + NADPH + (2E)-Hexadecenoyl-[acp] => NADP + hexadecanoyl-acp in the cytosol. Hexadecanoyl-[acyl-carrier protein:malonyl-CoA C-acyltransferase(decarboxylating, oxoacyl- and enoyl-reducing and thioester-hydrolysing) (EC 2.3.1.85, 2.3.1.86), encoded by NC_006814_3_1827. KEGG R04970; MetaNetX MNXR109259.
- (R)-3-Hydroxyoctanoyl-[acyl-carrier protein] => H2O + (2E)-Octenoyl-[acp] in the cytosol. (3R)-3-Hydroxybutanoyl-[acyl-carrier-protein] hydro-lyase (EC 2.3.1.85, 2.3.1.86), encoded by NC_006814_3_1827. KEGG R04537; MetaNetX MNXR94888.
- H+ + NADH + (2E)-Octenoyl-[acp] => NAD + Octanoyl-ACP in the cytosol. Octanoyl-[acyl-carrier protein]:malonyl-CoA C-acyltransferase(decarboxylating, oxoacyl- and enoyl-reducing) (EC 2.3.1.85, 2.3.1.86), encoded by NC_006814_3_1827. KEGG R04958; MetaNetX MNXR109249.
- H+ + Octanoyl-ACP + Malonyl-acyl-carrierprotein- => CO2 + 3-oxodecanoyl-acp + ACP in the cytosol. Octanoyl-[acyl-carrier protein]:malonyl-[acyl-carrier-protein] C-acyltransferase (decarboxylating) (EC 2.3.1.85, 2.3.1.86), encoded by NC_006814_3_1827. KEGG R04960; MetaNetX MNXR109251.
- H+ + NADPH + 3-oxodecanoyl-acp => NADP + (R)-3-Hydroxydecanoyl-[acyl-carrier protein] in the cytosol. (3R)-3-Hydroxydecanoyl-[acyl-carrier-protein]:NADP+ oxidoreductase (EC 2.3.1.85, 2.3.1.86), encoded by NC_006814_3_1827. KEGG R04534; MetaNetX MNXR94941.
- (R)-3-Hydroxydecanoyl-[acyl-carrier protein] <=> H2O + (2E)-Decenoyl-[acp] in the cytosol. (3R)-3-Hydroxybutanoyl-[acyl-carrier-protein] hydro-lyase (EC 2.3.1.85, 2.3.1.86), encoded by NC_006814_3_1827. KEGG R04535; MetaNetX MNXR94876.
- H+ + NADH + (2E)-Decenoyl-[acp] => NAD + Decanoyl-ACP in the cytosol. Decanoyl-[acyl-carrier protein]:malonyl-CoA C-acyltransferase(decarboxylating, oxoacyl- and enoyl-reducing) (EC 2.3.1.85, 2.3.1.86), encoded by NC_006814_3_1827. KEGG R04961; MetaNetX MNXR109252.
- H+ + Decanoyl-ACP + Malonyl-acyl-carrierprotein- => CO2 + 3-oxododecanoyl-acp + ACP in the cytosol. Decanoyl-[acyl-carrier protein]:malonyl-[acyl-carrier-protein] C-acyltransferase (decarboxylating) (EC 2.3.1.85, 2.3.1.86), encoded by NC_006814_3_1827. KEGG R04963; MetaNetX MNXR109254.
- NADP + D-3-Hydroxydodecanoyl-[acp] <=> H+ + NADPH + 3-oxododecanoyl-acp in the cytosol. (3R)-3-Hydroxydodecanoyl-[acyl-carrier-protein]:NADP+ oxidoreductase (EC 2.3.1.85, 2.3.1.86), encoded by NC_006814_3_1827. KEGG R04964; MetaNetX MNXR94942.
- H2O + Decanoyl-ACP => H+ + ACP + Decanoate in the cytosol. fatty-acyl-ACP hydrolase (EC 3.1.2.14), no gene assigned. KEGG R08158; MetaNetX MNXR111735.
- H+ + NADPH + (2E)-Decenoyl-[acp] => NADP + Decanoyl-ACP in the cytosol. Decanoyl-[acyl-carrier protein]:malonyl-CoA C-acyltransferase(decarboxylating, oxoacyl- and enoyl-reducing and thioester-hydrolysing) (EC 2.3.1.85, 2.3.1.86), encoded by NC_006814_3_1827. KEGG R04962; MetaNetX MNXR109253.
- H2O + Octanoyl-ACP => H+ + ACP + octanoate in the cytosol. fatty-acyl-ACP hydrolase (EC 3.1.2.14), no gene assigned. KEGG R08157; MetaNetX MNXR111734.
- H+ + NADPH + (2E)-Octenoyl-[acp] => NADP + Octanoyl-ACP in the cytosol. Octanoyl-[acyl-carrier protein]:malonyl-CoA C-acyltransferase(decarboxylating, oxoacyl- and enoyl-reducing and thioester-hydrolysing) (EC 2.3.1.85, 2.3.1.86), encoded by NC_006814_3_1827. KEGG R04959; MetaNetX MNXR109250.
- HMA <=> H2O + (2E)-Tetradecenoyl-[acp] in the cytosol. (3R)-3-Hydroxypalmitoyl-[acyl-carrier-protein] hydro-lyase (EC 2.3.1.85, 2.3.1.86), encoded by NC_006814_3_1827. KEGG R04568; MetaNetX MNXR94879.
- H+ + NADH + (2E)-Tetradecenoyl-[acp] => NAD + Myristoyl-ACP in the cytosol. Tetradecanoyl-[acyl-carrier protein]:malonyl-CoA C-acyltransferase(decarboxylating, oxoacyl- and enoyl-reducing) (EC 2.3.1.85, 2.3.1.86), encoded by NC_006814_3_1827. KEGG R04966; MetaNetX MNXR109255.
- H+ + Myristoyl-ACP + Malonyl-acyl-carrierprotein- => CO2 + 3-oxohexadecanoyl-acp + ACP in the cytosol. Tetradecanoyl-[acyl-carrier protein]:malonyl-[acyl-carrier-protein] C-acyltransferase (decarboxylating) (EC 2.3.1.85, 2.3.1.86), encoded by NC_006814_3_1827. KEGG R04968; MetaNetX MNXR109257.
- NADP + R-3-hydroxypalmitoyl-acyl-carrierprotein- <=> H+ + NADPH + 3-oxohexadecanoyl-acp in the cytosol. (3R)-3-Hydroxypalmitoyl-[acyl-carrier-protein]:NADP+ oxidoreductase (EC 2.3.1.85, 2.3.1.86), encoded by NC_006814_3_1827. KEGG R04543; MetaNetX MNXR94946.
- H2O + Myristoyl-ACP => H+ + ACP + Myristic acid in the cytosol. fatty-acyl-ACP hydrolase (EC 3.1.2.14), no gene assigned. KEGG R08159; MetaNetX MNXR111736.
- H+ + NADPH + (2E)-Tetradecenoyl-[acp] => NADP + Myristoyl-ACP in the cytosol. Tetradecanoyl-[acyl-carrier protein]:malonyl-CoA C-acyltransferase(decarboxylating, oxoacyl- and enoyl-reducing and thioester-hydrolysing) (EC 2.3.1.85, 2.3.1.86), encoded by NC_006814_3_1827. KEGG R04967; MetaNetX MNXR109256.
- NADP + (R)-3-Hydroxybutanoyl-[acyl-carrier protein] <=> H+ + NADPH + Acetoacetyl-ACP in the cytosol. (3R)-3-Hydroxybutanoyl-[acyl-carrier protein]:NADP+ oxidoreductase (EC 2.3.1.85, 2.3.1.86), encoded by NC_006814_3_1827. KEGG R04533; MetaNetX MNXR94951.
- H+ + Malonyl-acyl-carrierprotein- + Acetyl-ACP => CO2 + Acetoacetyl-ACP + ACP in the cytosol. Acyl-[acyl-carrier-protein]:malonyl-[acyl-carrier-protein] C-acyltransferase (decarboxylating) (EC 2.3.1.85, 2.3.1.86), encoded by NC_006814_3_1827. KEGG R04355; MetaNetX MNXR100912.
- H+ + NADPH + (2E)-Dodecenoyl-[acp] => NADP + Dodecanoyl-ACP in the cytosol. Dodecanoyl-[acyl-carrier protein]: malonyl-CoA C-acyltransferase(decarboxylating, oxoacyl- and enoyl-reducing and thioester-hydrolysing) (EC 2.3.1.85, 2.3.1.86), encoded by NC_006814_3_1827. KEGG R04725; MetaNetX MNXR109081.
- H2O + Octadecanoyl-ACP => H+ + ACP + ocdca in the cytosol. fatty-acyl-ACP hydrolase (EC 3.1.2.14), no gene assigned.
- H2O + Stearoyl-[acyl-carrier protein] => H+ + ACP + ocdca in the cytosol. RXN-9548 (EC 3.1.2.14), no gene assigned.